One subsystem of iJDZ836 (ModelSEED/ModelSEEDDatabase), a genome-scale metabolic model of Neurospora crassa OR74A: 3 reactions and 3 genes.

- L-cysteine + oxygen -> 3-sulfinoalanine + H+ in the cytosol. CYSTEINE-DIOXYGENASE-RXN (EC 1.13.11.20), encoded by NCU06625.
- 3-sulfinoalanine + 2-oxoglutarate -> L-glutamate + 3-sulfinyl-pyruvate in the cytosol. 3-SULFINOALANINE-AMINOTRANSFERASE-RXN (EC 2.6.1.1), encoded by NCU07941 or NCU11920.5.
- 3-sulfinyl-pyruvate + H2O -> sulfite + pyruvate + H+ in the cytosol. 3-SULFINYL-PYRUVATE-SPON-RXN, spontaneous (no gene).

Genes: NCU07941, NCU11920.5, NCU06625

Subsystem: L-cysteine degradation I